Pathway: Nucleotide metabolism - Shigella boydii CDC 3083-94 (serotype 18)
KEGG pathway sbc01232
Organism: Shigella boydii CDC 3083-94 (serotype 18) (Prokaryotes > Bacteria > Enterobacteria > Shigella)
Genes are placed on KEGG's reference pathway by orthology. The organism may not use every step.
Class: Pathway map

Deoxyribonucleotide biosynthesis, ADP/GDP/CDP/UDP => dATP/dGTP/dCTP/dUTP (module M00053, complete in this genome):
1) ADP => dADP. dADP + Thioredoxin disulfide + H2O <=> Thioredoxin + ADP (R02017, EC 1.17.4.1). Catalysed by ribonucleoside-diphosphate reductase alpha chain: nrdA (SbBS512_E2614), nrdE (SbBS512_E3204); ribonucleoside-diphosphate reductase beta chain: nrdB (SbBS512_E2615), nrdF (SbBS512_E3203).
2) dADP <=> dATP. ATP + dADP <=> ADP + dATP (R01137, EC 2.7.4.6). Catalysed by nucleoside-diphosphate kinase: ndk (SbBS512_E2893).
3) New starting compound: GDP => dGDP. dGDP + Thioredoxin disulfide + H2O <=> GDP + Thioredoxin (R02019, EC 1.17.4.1). Catalysed by ribonucleoside-diphosphate reductase alpha chain: nrdA, nrdE; ribonucleoside-diphosphate reductase beta chain: nrdB, nrdF.
4) dGDP <=> dGTP. ATP + dGDP <=> ADP + dGTP (R01857, EC 2.7.4.6). Catalysed by nucleoside-diphosphate kinase: ndk.
5) New starting compound: CDP => dCDP. dCDP + Thioredoxin disulfide + H2O <=> Thioredoxin + CDP (R02024, EC 1.17.4.1). Catalysed by ribonucleoside-diphosphate reductase alpha chain: nrdA, nrdE; ribonucleoside-diphosphate reductase beta chain: nrdB, nrdF.
6) dCDP <=> dCTP. ATP + dCDP <=> ADP + dCTP (R02326, EC 2.7.4.6). Catalysed by nucleoside-diphosphate kinase: ndk.
7) New starting compound: UDP <=> dUDP. dUDP + Thioredoxin disulfide + H2O <=> Thioredoxin + UDP (R02018, EC 1.17.4.1). Catalysed by ribonucleoside-diphosphate reductase alpha chain: nrdA, nrdE; ribonucleoside-diphosphate reductase beta chain: nrdB, nrdF.
8) dUDP <=> dUTP. ATP + dUDP <=> ADP + dUTP (R02331, EC 2.7.4.6). Catalysed by nucleoside-diphosphate kinase: ndk.

Pyrimidine deoxyribonucleotide biosynthesis, UDP => dTTP (module M00938, complete in this genome):
1) UDP <=> dUDP. Reaction R02018 (nrdA, nrdE, nrdB, nrdF), as in step 7 of module M00053.
2) dUDP <=> dUTP. Reaction R02331 (ndk), as in step 8 of module M00053.
3) dUTP => dUMP. dUTP + H2O <=> dUMP + Diphosphate (R02100, EC 3.6.1.23). Catalysed by dUTP diphosphatase: dut (SbBS512_E4065).
4) dUMP => dTMP. dUMP + 5,10-Methylenetetrahydrofolate <=> Dihydrofolate + dTMP (R02101, EC 2.1.1.45). Catalysed by thymidylate synthase: thyA (SbBS512_E3035).
5) dTMP => dTDP. ATP + dTMP <=> ADP + dTDP (R02094, EC 2.7.4.9). Catalysed by dTMP kinase: tmk (SbBS512_E2226).
6) dTDP <=> dTTP. ATP + dTDP <=> ADP + dTTP (R02093, EC 2.7.4.6). Catalysed by nucleoside-diphosphate kinase: ndk.

Guanine ribonucleotide biosynthesis, IMP => GDP,GTP (module M00050, complete in this genome):
1) IMP => Xanthosine 5'-phosphate. IMP + NAD+ + H2O <=> Xanthosine 5'-phosphate + NADH + H+ (R01130, EC 1.1.1.205). Catalysed by IMP dehydrogenase: guaB (SbBS512_E2883).
2) Xanthosine 5'-phosphate => GMP. ATP + Xanthosine 5'-phosphate + Ammonia <=> AMP + Diphosphate + GMP (R01230, EC 6.3.5.2). Catalysed by GMP synthase (glutamine-hydrolysing): guaA (SbBS512_E2882). Alternatively: ATP + Xanthosine 5'-phosphate + L-Glutamine + H2O <=> AMP + Diphosphate + GMP + L-Glutamate (R01231, EC 6.3.5.2). Catalysed by GMP synthase (glutamine-hydrolysing): guaA.
3) GMP <=> GDP. ATP + GMP <=> ADP + GDP (R00332, EC 2.7.4.8). Catalysed by guanylate kinase: gmk (SbBS512_E4099).
4) GDP <=> GTP. ATP + GDP <=> ADP + GTP (R00330, EC 2.7.4.6). Catalysed by nucleoside-diphosphate kinase: ndk.

Pyrimidine ribonucleotide biosynthesis, UMP => UDP/UTP,CDP/CTP (module M00052, complete in this genome):
1) UMP <=> UDP. ATP + UMP <=> ADP + UDP (R00158, EC 2.7.4.22). Catalysed by uridylate kinase: pyrH (SbBS512_E0164).
2) UDP <=> UTP. ATP + UDP <=> ADP + UTP (R00156, EC 2.7.4.6). Catalysed by nucleoside-diphosphate kinase: ndk.
3) UTP => CTP. ATP + UTP + Ammonia <=> ADP + Orthophosphate + CTP (R00571, EC 6.3.4.2). Catalysed by CTP synthase: pyrG (SbBS512_E3093). Alternatively: ATP + UTP + L-Glutamine + H2O <=> ADP + Orthophosphate + CTP + L-Glutamate (R00573, EC 6.3.4.2). Catalysed by CTP synthase: pyrG.
4) CTP <=> CDP. ATP + CDP <=> ADP + CTP (R00570, EC 2.7.4.6). Catalysed by nucleoside-diphosphate kinase: ndk.

Adenine ribonucleotide biosynthesis, IMP => ADP,ATP (module M00049, complete in this genome):
1) IMP => N6-(1,2-Dicarboxyethyl)-AMP. GTP + IMP + L-Aspartate <=> GDP + Orthophosphate + N6-(1,2-Dicarboxyethyl)-AMP (R01135, EC 6.3.4.4). Catalysed by adenylosuccinate synthase: purA (SbBS512_E4708).
2) N6-(1,2-Dicarboxyethyl)-AMP => AMP. N6-(1,2-Dicarboxyethyl)-AMP <=> Fumarate + AMP (R01083, EC 4.3.2.2). Catalysed by adenylosuccinate lyase: purB (SbBS512_E1309).
3) AMP <=> ADP. ATP + AMP <=> 2 ADP (R00127, EC 2.7.4.3). Catalysed by adenylate kinase: adk (SbBS512_E0406).
4) ADP <=> ATP. ATP + NDP <=> ADP + Nucleoside triphosphate (R00331, EC 2.7.4.6). Catalysed by nucleoside-diphosphate kinase: ndk.

Adenine ribonucleotide degradation, AMP => Urate (module M00958, partly present):
1) AMP => IMP. Reaction R00181. No gene is listed for this step.
2) IMP => Inosine. IMP + H2O <=> Inosine + Orthophosphate (R01126, EC 3.1.3.5, 3.1.3.-). Catalysed by 5'-nucleotidase: nagD (SbBS512_E0576); 5'/3'-nucleotidase: surE (SbBS512_E3130); 5'-nucleotidase / UDP-sugar diphosphatase: SbBS512_A0223, ushA (SbBS512_E0415); GMP/IMP 5'-nucleotidase: SbBS512_E3777.
3) From the substrate of step 1: AMP => Adenosine. AMP + H2O <=> Adenosine + Orthophosphate (R00183, EC 3.1.3.5). Catalysed by 5'-nucleotidase: nagD; 5'/3'-nucleotidase: surE; 5'-nucleotidase / UDP-sugar diphosphatase: SbBS512_A0223, ushA.
4) Adenosine => Inosine. Adenosine + H2O <=> Inosine + Ammonia (R01560, EC 3.5.4.4). Catalysed by adenosine deaminase: add (SbBS512_E1811); purine-nucleoside/S-methyl-5'-thioadenosine phosphorylase / adenosine deaminase: SbBS512_E2974.
5) Inosine <=> Hypoxanthine. Inosine + Orthophosphate <=> Hypoxanthine + alpha-D-Ribose 1-phosphate (R01863, EC 2.4.2.1). Catalysed by purine-nucleoside phosphorylase: deoD (SbBS512_E4931); purine-nucleoside/S-methyl-5'-thioadenosine phosphorylase / adenosine deaminase: SbBS512_E2974; purine/pyrimidine-nucleoside phosphorylase: SbBS512_E0308.
6) Hypoxanthine => Xanthine. Reaction R01768 or R01769. No gene is listed for this step.
7) Xanthine => Urate. Reaction R02103 or R02107. No gene is listed for this step.

Guanine ribonucleotide degradation, GMP => Urate (module M00959, partly present):
1) GMP => Guanosine. GMP + H2O <=> Guanosine + Orthophosphate (R01227, EC 3.1.3.5, 3.1.3.-). Catalysed by 5'-nucleotidase: nagD; 5'/3'-nucleotidase: surE; 5'-nucleotidase / UDP-sugar diphosphatase: SbBS512_A0223, ushA; GMP/IMP 5'-nucleotidase: SbBS512_E3777.
2) Guanosine <=> Guanine. Guanosine + Orthophosphate <=> Guanine + alpha-D-Ribose 1-phosphate (R02147, EC 2.4.2.1). Catalysed by purine-nucleoside phosphorylase: deoD; purine-nucleoside/S-methyl-5'-thioadenosine phosphorylase / adenosine deaminase: SbBS512_E2974; purine/pyrimidine-nucleoside phosphorylase: SbBS512_E0308.
3) Guanine => Xanthine. Reaction R01676. No gene is listed for this step.
4) Xanthine => Urate. Reaction R02103 or R02107. No gene is listed for this step.

Further reactions:
AMP => Adenine. AMP + H2O <=> Adenine + D-Ribose 5-phosphate (R00182, EC 3.2.2.4). Catalysed by AMP nucleosidase: amn (SbBS512_E0986); pyrimidine/purine-5'-nucleotide nucleosidase: SbBS512_E3077.
Adenine <=> AMP. AMP + Diphosphate <=> Adenine + 5-Phospho-alpha-D-ribose 1-diphosphate (R00190, EC 2.4.2.7). Catalysed by adenine phosphoribosyltransferase: apt (SbBS512_E0401).
Adenine => Hypoxanthine. Adenine + H2O <=> Hypoxanthine + Ammonia (R01244, EC 3.5.4.2). Catalysed by adenine deaminase: ade (SbBS512_E4254).
Hypoxanthine => IMP. IMP + Diphosphate <=> Hypoxanthine + 5-Phospho-alpha-D-ribose 1-diphosphate (R01132, EC 2.4.2.8). Catalysed by hypoxanthine phosphoribosyltransferase: hpt (SbBS512_E0118).
GMP => IMP. IMP + Ammonia + NADP+ <=> GMP + NADPH + H+ (R01134, EC 1.7.1.7). Catalysed by GMP reductase: guaC (SbBS512_E0097).
dGTP => Deoxyguanosine. dGTP + H2O <=> Deoxyguanosine + Triphosphate (R01856, EC 3.1.5.1). Catalysed by dGTPase: dgt (SbBS512_E0152).
dGMP => Deoxyguanosine. dGMP + H2O <=> Deoxyguanosine + Orthophosphate (R01968, EC 3.1.3.5, 3.1.3.89). Catalysed by 5'-nucleotidase: nagD; 5'/3'-nucleotidase: surE; 5'-deoxynucleotidase: yfbR (SbBS512_E2667); 5'-nucleotidase / UDP-sugar diphosphatase: SbBS512_A0223, ushA.
Deoxyguanosine <=> Guanine. Deoxyguanosine + Orthophosphate <=> Guanine + 2-Deoxy-D-ribose 1-phosphate (R01969, EC 2.4.2.1). Catalysed by purine-nucleoside phosphorylase: deoD.
Guanine => GMP. GMP + Diphosphate <=> Guanine + 5-Phospho-alpha-D-ribose 1-diphosphate (R01229, EC 2.4.2.22, 2.4.2.8). Catalysed by hypoxanthine phosphoribosyltransferase: hpt; xanthine phosphoribosyltransferase: gpt (SbBS512_E0235).
dGMP <=> dGDP. ATP + dGMP <=> ADP + dGDP (R02090, EC 2.7.4.8). Catalysed by guanylate kinase: gmk.
CMP => Cytosine. CMP + H2O <=> Cytosine + D-Ribose 5-phosphate (R00510, EC 3.2.2.10). Catalysed by pyrimidine/purine-5'-nucleotide nucleosidase: SbBS512_E3077.
Uracil => UMP. UMP + Diphosphate <=> Uracil + 5-Phospho-alpha-D-ribose 1-diphosphate (R00966, EC 2.4.2.9). Catalysed by uracil phosphoribosyltransferase: upp (SbBS512_E2872).
UMP => Uridine. UMP + H2O <=> Uridine + Orthophosphate (R00963, EC 3.1.3.5, 3.1.3.-). Catalysed by 5'-nucleotidase: nagD; 5'/3'-nucleotidase: surE; pyrimidine 5'-nucleotidase: yjjG (SbBS512_E4917); 5'-nucleotidase / UDP-sugar diphosphatase: SbBS512_A0223, ushA.
Uridine => UMP. ATP + Uridine <=> ADP + UMP (R00964, EC 2.7.1.48). Catalysed by uridine kinase: udk (SbBS512_E1166).
UMP => Uracil. UMP + H2O <=> Uracil + D-Ribose 5-phosphate (R12955, EC 3.2.2.10). Catalysed by pyrimidine/purine-5'-nucleotide nucleosidase: SbBS512_E3077.
Uridine => UMP. GTP + Uridine <=> GDP + UMP (R00968, EC 2.7.1.48). Catalysed by uridine kinase: udk.
Uridine => Uracil. Uridine + H2O <=> Uracil + D-Ribose (R01080, EC 3.2.2.8). Catalysed by pyrimidine-specific ribonucleoside hydrolase: SbBS512_E0598; ribosylpyrimidine nucleosidase: SbBS512_E0804; non-specific riboncleoside hydrolase: rihC (SbBS512_E0034).
Uridine <=> Uracil. Uridine + Orthophosphate <=> Uracil + alpha-D-Ribose 1-phosphate (R01876, EC 2.4.2.2, 2.4.2.3). Catalysed by uridine phosphorylase: udp (SbBS512_E4303); purine/pyrimidine-nucleoside phosphorylase: SbBS512_E0308.
CMP => Cytidine. CMP + H2O <=> Cytidine + Orthophosphate (R00511, EC 3.1.3.5, 3.1.3.-). Catalysed by 5'-nucleotidase: nagD; 5'/3'-nucleotidase: surE; pyrimidine 5'-nucleotidase: yjjG; 5'-nucleotidase / UDP-sugar diphosphatase: SbBS512_A0223, ushA.
Cytidine => CMP. ATP + Cytidine <=> ADP + CMP (R00513, EC 2.7.1.48). Catalysed by uridine kinase: udk.
CMP <=> CDP. ATP + CMP <=> ADP + CDP (R00512, EC 2.7.4.25). Catalysed by CMP/dCMP kinase: cmk (SbBS512_E2418).
Cytidine => CMP. GTP + Cytidine <=> GDP + CMP (R00517, EC 2.7.1.48). Catalysed by uridine kinase: udk.
Cytidine => Uridine. Cytidine + H2O <=> Uridine + Ammonia (R01878, EC 3.5.4.5). Catalysed by cytidine deaminase: cdd (SbBS512_E0828).
Cytidine => Cytosine. Cytidine + H2O <=> Cytosine + D-Ribose (R02137, EC 3.2.2.8). Catalysed by pyrimidine-specific ribonucleoside hydrolase: SbBS512_E0598; ribosylpyrimidine nucleosidase: SbBS512_E0804; non-specific riboncleoside hydrolase: rihC.
Cytidine <=> Cytosine. Cytidine + Orthophosphate <=> Cytosine + alpha-D-Ribose 1-phosphate (R02296, EC 2.4.2.2). Catalysed by purine/pyrimidine-nucleoside phosphorylase: SbBS512_E0308.
dUMP => dUDP. ATP + dUMP <=> ADP + dUDP (R02098, EC 2.7.4.9). Catalysed by dTMP kinase: tmk.
dUMP => Deoxyuridine. dUMP + H2O <=> Deoxyuridine + Orthophosphate (R02102, EC 3.1.3.5, 3.1.3.89, 3.1.3.-). Catalysed by 5'-nucleotidase: nagD; 5'/3'-nucleotidase: surE; 5'-deoxynucleotidase: yfbR; pyrimidine 5'-nucleotidase: yjjG; 5'-nucleotidase / UDP-sugar diphosphatase: SbBS512_A0223, ushA.
Deoxyuridine => dUMP. ATP + Deoxyuridine <=> ADP + dUMP (R02099, EC 2.7.1.21). Catalysed by thymidine kinase: tdk (SbBS512_E1403).
dCMP => Deoxycytidine. dCMP + H2O <=> Deoxycytidine + Orthophosphate (R01664, EC 3.1.3.5, 3.1.3.89, 3.1.3.-). Catalysed by 5'-nucleotidase: nagD; 5'/3'-nucleotidase: surE; 5'-deoxynucleotidase: yfbR; pyrimidine 5'-nucleotidase: yjjG; 5'-nucleotidase / UDP-sugar diphosphatase: SbBS512_A0223, ushA.
dCMP <=> dCDP. ATP + dCMP <=> ADP + dCDP (R01665, EC 2.7.4.25). Catalysed by CMP/dCMP kinase: cmk.
Deoxycytidine => Deoxyuridine. Deoxycytidine + H2O <=> Deoxyuridine + Ammonia (R02485, EC 3.5.4.5). Catalysed by cytidine deaminase: cdd.
dCTP => dUTP. dCTP + H2O <=> dUTP + Ammonia (R02325, EC 3.5.4.13). Catalysed by dCTP deaminase: dcd (SbBS512_E1167).
dTMP => Thymidine. dTMP + H2O <=> Thymidine + Orthophosphate (R01569, EC 3.1.3.5, 3.1.3.89, 3.1.3.-). Catalysed by 5'-nucleotidase: nagD; 5'/3'-nucleotidase: surE; 5'-deoxynucleotidase: yfbR; pyrimidine 5'-nucleotidase: yjjG; 5'-nucleotidase / UDP-sugar diphosphatase: SbBS512_A0223, ushA.
Thymidine => dTMP. ATP + Thymidine <=> ADP + dTMP (R01567, EC 2.7.1.21). Catalysed by thymidine kinase: tdk.
dTMP => Thymine. dTMP + H2O <=> Thymine + 2-Deoxy-D-ribose 1-phosphate (R12956, EC 3.2.2.10). Catalysed by pyrimidine/purine-5'-nucleotide nucleosidase: SbBS512_E3077.
Thymidine <=> Thymine. Thymidine + Orthophosphate <=> Thymine + 2-Deoxy-D-ribose 1-phosphate (R01570, EC 2.4.2.2, 2.4.2.4). Catalysed by thymidine phosphorylase: deoA (SbBS512_E4929); purine/pyrimidine-nucleoside phosphorylase: SbBS512_E0308.
dTTP => dTMP. dTTP + H2O <=> dTMP + Diphosphate (R11323, EC 3.6.1.9, 3.6.1.-). Catalysed by nucleoside triphosphate diphosphatase: SbBS512_E3092; nucleoside triphosphate pyrophosphatase: maf1 (SbBS512_E3279).
Inosine <=> IMP. ATP + Inosine <=> ADP + IMP (R01131, EC 2.7.1.73). Catalysed by inosine kinase: gsk (SbBS512_E0409).
Adenosine <=> Adenine. Adenosine + Orthophosphate <=> Adenine + alpha-D-Ribose 1-phosphate (R01561, EC 2.4.2.1). Catalysed by purine-nucleoside phosphorylase: deoD; purine-nucleoside/S-methyl-5'-thioadenosine phosphorylase / adenosine deaminase: SbBS512_E2974; purine/pyrimidine-nucleoside phosphorylase: SbBS512_E0308.
Xanthine => Xanthosine 5'-phosphate. Xanthosine 5'-phosphate + Diphosphate <=> Xanthine + 5-Phospho-alpha-D-ribose 1-diphosphate (R02142, EC 2.4.2.22, 2.4.2.8). Catalysed by hypoxanthine phosphoribosyltransferase: hpt; xanthine phosphoribosyltransferase: gpt.
Xanthosine 5'-phosphate => Xanthosine. Xanthosine 5'-phosphate + H2O <=> Xanthosine + Orthophosphate (R02719, EC 3.1.3.5). Catalysed by 5'-nucleotidase: nagD; 5'/3'-nucleotidase: surE; 5'-nucleotidase / UDP-sugar diphosphatase: SbBS512_A0223, ushA.
Xanthosine <=> Xanthine. Xanthosine + Orthophosphate <=> Xanthine + alpha-D-Ribose 1-phosphate (R02297, EC 2.4.2.1). Catalysed by purine-nucleoside phosphorylase: deoD; purine/pyrimidine-nucleoside phosphorylase: SbBS512_E0308.
ATP => AMP. ATP + H2O <=> AMP + Diphosphate (R00087, EC 3.6.1.9). Catalysed by nucleoside triphosphate diphosphatase: SbBS512_E3092.
ATP => dATP. ATP + Formate <=> dATP + CO2 + H2O (R11634, EC 1.1.98.6). Catalysed by ribonucleoside-triphosphate reductase (formate): nrdD (SbBS512_E4846).
GTP => GMP. GTP + H2O <=> GMP + Diphosphate (R00426, EC 3.6.1.9). Catalysed by nucleoside triphosphate diphosphatase: SbBS512_E3092.
GTP => dGTP. GTP + Formate <=> dGTP + CO2 + H2O (R11633, EC 1.1.98.6). Catalysed by ribonucleoside-triphosphate reductase (formate): nrdD.
UTP => UMP. UTP + H2O <=> UMP + Diphosphate (R00662, EC 3.6.1.9, 3.6.1.-). Catalysed by nucleoside triphosphate diphosphatase: SbBS512_E3092; nucleoside triphosphate pyrophosphatase: maf1; UTP pyrophosphatase: SbBS512_E3521.
UTP => dUTP. UTP + Formate <=> dUTP + CO2 + H2O (R11635, EC 1.1.98.6). Catalysed by ribonucleoside-triphosphate reductase (formate): nrdD.
CTP => CMP. CTP + H2O <=> CMP + Diphosphate (R00515, EC 3.6.1.9, 3.6.1.-). Catalysed by nucleoside triphosphate diphosphatase: SbBS512_E3092; nucleoside triphosphate pyrophosphatase: maf1.
CTP => dCTP. CTP + Formate <=> dCTP + CO2 + H2O (R11636, EC 1.1.98.6). Catalysed by ribonucleoside-triphosphate reductase (formate): nrdD.
Guanosine <=> GMP. ATP + Guanosine <=> ADP + GMP (R01228, EC 2.7.1.73). Catalysed by inosine kinase: gsk.
XTP => Xanthosine 5'-phosphate. XTP + H2O <=> Xanthosine 5'-phosphate + Diphosphate (R02720, EC 3.6.1.66). Catalysed by XTP/dITP diphosphohydrolase: rdgB (SbBS512_E3386).
dIDP <=> dITP. ATP + dIDP <=> ADP + dITP (R03530, EC 2.7.4.6). Catalysed by nucleoside-diphosphate kinase: ndk.
dITP => 2'-Deoxyinosine 5'-phosphate. dITP + H2O <=> 2'-Deoxyinosine 5'-phosphate + Diphosphate (R03531, EC 3.6.1.66). Catalysed by XTP/dITP diphosphohydrolase: rdgB.
2'-Deoxyinosine 5'-phosphate => Deoxyinosine. 2'-Deoxyinosine 5'-phosphate + H2O <=> Deoxyinosine + Orthophosphate (R12958, EC 3.1.3.5, 3.1.3.89). Catalysed by 5'-nucleotidase: nagD; 5'/3'-nucleotidase: surE; 5'-deoxynucleotidase: yfbR; 5'-nucleotidase / UDP-sugar diphosphatase: SbBS512_A0223, ushA.
Deoxyinosine <=> Hypoxanthine. Deoxyinosine + Orthophosphate <=> Hypoxanthine + 2-Deoxy-D-ribose 1-phosphate (R02748, EC 2.4.2.1). Catalysed by purine-nucleoside phosphorylase: deoD.
XTP => XDP. XTP + H2O <=> XDP + Orthophosphate (R12589, EC 3.6.1.73). Catalysed by inosine/xanthosine triphosphatase: SbBS512_E4942.
ITP => IDP. ITP + H2O <=> IDP + Orthophosphate (R00719, EC 3.6.1.73). Catalysed by inosine/xanthosine triphosphatase: SbBS512_E4942.
IDP <=> ITP. ATP + IDP <=> ADP + ITP (R00722, EC 2.7.4.6). Catalysed by nucleoside-diphosphate kinase: ndk.
dAMP <=> dADP. ATP + dAMP <=> ADP + dADP (R01547, EC 2.7.4.3). Catalysed by adenylate kinase: adk.
dAMP => Deoxyadenosine. dAMP + H2O <=> Deoxyadenosine + Orthophosphate (R02088, EC 3.1.3.5, 3.1.3.89). Catalysed by 5'-nucleotidase: nagD; 5'/3'-nucleotidase: surE; 5'-deoxynucleotidase: yfbR; 5'-nucleotidase / UDP-sugar diphosphatase: SbBS512_A0223, ushA.
Deoxyadenosine => Deoxyinosine. Deoxyadenosine + H2O <=> Deoxyinosine + Ammonia (R02556, EC 3.5.4.4). Catalysed by adenosine deaminase: add.
Deoxyadenosine <=> Adenine. Deoxyadenosine + Orthophosphate <=> Adenine + 2-Deoxy-D-ribose 1-phosphate (R02557, EC 2.4.2.1). Catalysed by purine-nucleoside phosphorylase: deoD.

Modules complete in this genome:
Adenine ribonucleotide biosynthesis, IMP => ADP,ATP (M00049)
Guanine ribonucleotide biosynthesis, IMP => GDP,GTP (M00050)
Pyrimidine ribonucleotide biosynthesis, UMP => UDP/UTP,CDP/CTP (M00052)
Deoxyribonucleotide biosynthesis, ADP/GDP/CDP/UDP => dATP/dGTP/dCTP/dUTP (M00053)
Pyrimidine deoxyribonucleotide biosynthesis, UDP => dTTP (M00938)
